One subsystem of Path2Models BMID000000142141, a genome-scale metabolic model of Klebsiella pneumoniae subsp. pneumoniae 1084: 1 reaction and 7 genes.
The model assigns no subsystems; reactions are grouped by the KEGG pathway of their KEGG reaction, so a group may be only a fragment of its pathway. Arrows are two-way because the pipeline did not curate directions.

reaction | equation | compartment | EC | gene rule | PMID
sedoheptulose-7-phosphate:D-glyceraldehyde-3-phosphate glycolaldehydetransferase | sedoheptulose 7-phosphate(2-) + 1-deoxy-1-imino-D-erythrose 4-phosphate <-> 3-amino-3-deoxy-D-fructose 6-phosphate + D-ribose 5-phosphate | intracellular | 2.2.1.-, 2.2.1.1 | A79E_0749 or A79E_1301 or A79E_3103 or A79E_3413 or A79E_3414 or A79E_3640 or A79E_3641 | -

Subsystem: Biosynthesis of ansamycins